Atrazine degradation in Lacticaseibacillus paracasei
Subsystem of Lactobacillus paracasei strain FAM18149 (Tjmoutinho/Lactobacillus), a genome-scale metabolic model of Lacticaseibacillus paracasei. It holds 4 reactions and 2 genes.
The model file names no subsystems; reactions are grouped by the subsystem or pathway that their identifiers have in BiGG, VMH, KEGG or MetaCyc, so a group may be only a fragment of its pathway.

reaction | equation | compartment | EC | gene rule | PMID
rxn04779_c: rxn04779 | H2O + H+ + Cyromazine ⇌ NH3 + N-Cyclopropylammeline | cytosol | 3.5.4.- | 1597_._136_._peg_._1149 | -
rxn04780_c: rxn04780 | H2O + H+ + N-Cyclopropylammeline ⇌ NH3 + N-Cyclopropylammelide | cytosol | 3.5.4.- | 1597_._136_._peg_._1149 | -
rxn04781_c: rxn04781 | H2O + H+ + N-Cyclopropylammelide ⇌ Cyanuric acid + Cyclopropylamine | cytosol | 3.5.4.- | 1597_._136_._peg_._1149 | -
rxn03849_c: biuret amidohydrolase | H2O + Biuret ⇌ NH3 + Allophanate | cytosol | 3.5.1.84 | 1597_._136_._peg_._978 | -

Genes: 1597_._136_._peg_._1149, 1597_._136_._peg_._978